One subsystem of AGORA2 Escherichia coli chi7122, a genome-scale metabolic model of Escherichia coli chi7122, version 2.01: 16 reactions and 29 genes.

1. ADP:alpha-D-aldose-1-phosphate adenylyltransferase
   ADP + beta-L-Aldose 1-phosphate <-> ADP-aldose + phosphate  (cytosol)
   Genes: WP_001090386.1

2. Amide hydrolase
   Amide + H2O <-> R total + Ammonium  (cytosol)
   Genes: BN16_RS02385 or WP_001295506.1

3. cyclic 2,3-diphosphoglycerate synthase
   2,3-bisphosphonato-D-glycerate(5-) + ATP + H+ <-> ADP + Cyclic 2,3-bisphospho-D-glycerate + phosphate  (cytosol)
   Genes: WP_001219242.1 or BN16_RS08280

4. D-Glyceraldehyde 3-phosphate phosphatase
   L-arginine + Glyceraldehyde 3-phosphate <-> H+ + L-N2-(2-Carboxyethyl)arginine + phosphate  (cytosol)
   Genes: WP_000357259.1 or BN16_RS05980

5. Carboxylic Acid Dissociation, EC 4.2.1.1
   CO2 + H2O <-> H+ + Bicarbonate  (cytosol)
   Genes: WP_000651599.1 or WP_000658652.1 or BN16_RS20820 or BN16_RS19885

6. Peptidylproline Cis-Trans-Isomerase, EC 5.2.1.8
   Peptidylproline-(Omega=0) <-> Peptidylproline-(Omega=180)  (cytosol)
   Genes: WP_000861334.1

7. Aminoacyl-tRNA Aminoacylhydrolase, EC 3.1.1.29
   N-Substituted-Aminoacyl-tRNA + H2O -> N-Substituted-Amino-Acid + tRNA  (cytosol)
   Genes: BN16_RS03020

8. S-Adenosyl-L-Methionine:2- (3-Carboxy-3-Aminopropyl)-L-Histidine Methyltransferase, EC 2.1.1.98
   Peptide-2-[3-Carboxy-3-(Methylammonio)Propyl]-L-Histidine + S-Adenosyl-L-homocysteine + H+ <-> Peptide-2-(3-Carboxy-3-Aminopropyl)-L-Histidine + S-Adenosyl-L-methionine  (cytosol)
   Genes: WP_000068701.1

9. alcohol:NAD+ oxidoreductase
   2-Hydroxymethylnaphthalene + NAD+ <-> 2-Naphthaldehyde + H+ + NADH  (cytosol)
   Genes: BN16_RS04120 or BN16_RS19950 or BN16_RS15360 or WP_000855625.1 or WP_000737352.1 or BN16_RS14400 or BN16_RS00770

10. alcohol:NAD+ oxidoreductase
   1-Hydroxymethylnaphthalene + NAD+ <-> 1-Naphthaldehyde + H+ + NADH  (cytosol)
   Genes: BN16_RS14400 or BN16_RS00770 or BN16_RS19950 or BN16_RS04120 or WP_000855625.1 or BN16_RS15360 or WP_000737352.1

11. Orthophosphoric-monoester phosphohydrolase (alkaline optimum)
   H2O + Phosphate monoester <-> H+ + alcohol + phosphate  (cytosol)
   Genes: WP_000114234.1

12. NAD+:peptide-diphthamide N-(ADP-D-ribosyl)transferase
   NAD+ + Peptide diphthamide <-> H+ + Nicotinamide + Peptide N-(ADP-D-ribosyl)diphthamide  (cytosol)
   Genes: BN16_RS00115 or WP_000477811.1

13. primary_alcohol:NAD+ oxidoreductase
   Primary alcohol + NAD+ <-> Aldehyde + H+ + NADH  (cytosol)
   Genes: BN16_RS14400 or BN16_RS00770 or BN16_RS04120 or BN16_RS19950 or WP_000855625.1 or BN16_RS15360 or WP_000737352.1

14. [Acetyl-CoA carboxylase] phosphate phosphohydrolase
   [Acetyl-CoA carboxylase] phosphate + H2O <-> [Acetyl-CoA carboxylase] + H+ + phosphate  (cytosol)
   Genes: WP_000057871.1 or WP_000482901.1

15. Peroxidase (Multiple Substrates), EC 1.11.1.21, 1.11.1.6, 1.11.1.7
   Hydrogen peroxide + methanol -> formaldehyde + 2 H2O  (cytosol)
   Genes: (BN16_RS02455 or BN16_RS13140) or (BN16_RS02455 or WP_001199172.1)

16. Secondary_alcohol:NAD+ oxidoreductase
   Secondary alcohol + NAD+ <-> H+ + Ketone + NADH  (cytosol)
   Genes: BN16_RS00770 or BN16_RS14400 or WP_000855625.1 or BN16_RS15360 or WP_000737352.1 or BN16_RS04120 or BN16_RS19950

Subsystem: Miscellaneous